Nicotinate and nicotinamide metabolism in Mus musculus
Subsystem of Path2Models BMID000000141688, a genome-scale metabolic model of Mus musculus. It holds 26 reactions and 52 genes.
The model assigns no subsystems; reactions are grouped by the KEGG pathway of their KEGG reaction, so a group may be only a fragment of its pathway. Arrows are two-way because the pipeline did not curate directions.

1. Nicotinate-nucleotide:pyrophosphate phosphoribosyltransferase (carboxylating), EC 2.4.2.19
   2 H(+) + 5-phosphoribosyl diphosphate + quinolinate(2-) ⇌ diphosphate(3-) + CO(2) + nicotinate beta-D-ribonucleotide  (intracellular)
   Genes: Qprt or MetaCyc_MGI_1914625_MONOMER

2. Deamino-NAD+ nucleotidohydrolase, EC 3.6.1.22, 3.6.1.9
   H2O + deamido-NAD(2-) ⇌ 2 H(+) + AMP + nicotinate beta-D-ribonucleotide  (intracellular)
   Genes: Nudt12 or Enpp1 or Enpp3

3. Nicotinate D-ribonucleotide phosphohydrolase, EC 3.1.3.5
   nicotinate beta-D-ribonucleotide + H2O ⇌ beta-D-ribosylnicotinate + phosphate  (intracellular)
   Genes: Nt5m or Nt5c3 or Nt5c1a or Nt5e or Nt5c or Nt5c3b or Nt5c1b or Nt5c2

4. ATP:beta-D-ribosylnicotinate 5-phosphotransferase, EC 2.7.1.173
   H(+) + nicotinate beta-D-ribonucleotide + ADP ⇌ beta-D-ribosylnicotinate + ATP  (intracellular)
   Genes: Nmrk1 or Nmrk2

5. Nicotinate D-ribonucleoside:orthophosphate ribosyltransferase, EC 2.4.2.1
   H(+) + nicotinate + alpha-D-ribose 1-phosphate(2-) ⇌ beta-D-ribosylnicotinate + phosphate  (intracellular)
   Genes: Pnp or Pnp2

6. ATP:nicotinamide-nucleotide adenylyltransferase, EC 2.7.7.1, 2.7.7.18
   H(+) + nicotinate beta-D-ribonucleotide + ATP ⇌ diphosphate(3-) + deamido-NAD(2-)  (intracellular)
   Genes: Nmnat2 or Nmnat1 or Nmnat3 or MetaCyc_MGI_2444155_MONOMER or MetaCyc_MGI_1913704_MONOMER

7. Deamido-NAD+:L-glutamine amido-ligase (AMP-forming), EC 6.3.1.5, 6.3.5.1
   H2O + ATP + deamido-NAD(2-) + L-glutamine zwitterion ⇌ H(+) + diphosphate(3-) + AMP + NAD(+) + L-glutamate  (intracellular)
   Genes: Nadsyn1 or MetaCyc_MGI_1926164_MONOMER

8. NAD+ phosphohydrolase, EC 3.6.1.22, 3.6.1.9, 6.5.1.2
   H2O + NAD(+) ⇌ 2 H(+) + AMP + beta-nicotinamide D-ribonucleotide  (intracellular)
   Genes: Nudt12 or Enpp1 or Enpp3 or MetaCyc_MGI_1915243_MONOMER

9. ATP:nicotinamide-nucleotide adenylyltransferase, EC 2.7.7.1, 2.7.7.18
   H(+) + ATP + beta-nicotinamide D-ribonucleotide ⇌ diphosphate(3-) + NAD(+)  (intracellular)
   Genes: Nmnat2 or Nmnat1 or Nmnat3 or MetaCyc_MGI_1921330_MONOMER or MetaCyc_MGI_1913704_MONOMER or MetaCyc_MGI_2444155_MONOMER

10. NAD nucleosidase, mitochondrial, EC 3.2.2.5, 3.2.2.6, 3.5.1.-
   H2O + NAD(+) ⇌ H(+) + nicotinamide + ADP-D-ribose  (intracellular)
   Genes: Bst1 or Cd38 or MetaCyc_MGI_105370_MONOMER or MetaCyc_MGI_107474_MONOMER

11. NADP+ glycohydrolase, EC 3.2.2.5, 3.2.2.6
   H2O + NADP(+) ⇌ H(+) + nicotinamide + ADP-ribose 2'-phosphate  (intracellular)
   Genes: Bst1 or Cd38

12. N-Ribosylnicotinamide:orthophosphate ribosyltransferase, EC 2.4.2.1
   H(+) + nicotinamide + alpha-D-ribose 1-phosphate(2-) ⇌ beta-nicotinamide D-riboside + phosphate  (intracellular)
   Genes: Pnp or Pnp2

13. Nicotinamide ribonucleotide phosphohydrolase, EC 3.1.3.5
   H2O + beta-nicotinamide D-ribonucleotide ⇌ beta-nicotinamide D-riboside + phosphate  (intracellular)
   Genes: Nt5m or Nt5c3 or Nt5c1a or Nt5e or Nt5c or Nt5c3b or Nt5c1b or Nt5c2

14. ATP:N-ribosylnicotinamide 5'-phosphotransferase, EC 2.7.1.22
   H(+) + beta-nicotinamide D-ribonucleotide + ADP ⇌ beta-nicotinamide D-riboside + ATP  (intracellular)
   Genes: Nmrk1 or Nmrk2 or MetaCyc_MGI_1916814_MONOMER

15. nicotinamide-D-ribonucleotide:diphosphate phospho-alpha-D-ribosyltransferase, EC 2.4.2.12
   H(+) + nicotinamide + 5-phosphoribosyl diphosphate ⇌ diphosphate(3-) + beta-nicotinamide D-ribonucleotide  (intracellular)
   Genes: Nampt or MetaCyc_MGI_1929865_MONOMER

16. Nicotinamide-D-ribonucleotide amidohydrolase, EC 3.5.1.42
   H2O + beta-nicotinamide D-ribonucleotide ⇌ NH4(+) + nicotinate beta-D-ribonucleotide  (intracellular)

17. deamido-NAD+:ammonia ligase (AMP-forming), EC 6.3.1.5, 6.3.5.1
   H(+) + diphosphate(3-) + AMP + NAD(+) ⇌ NH4(+) + ATP + deamido-NAD(2-)  (intracellular)
   Genes: Nadsyn1 or MetaCyc_MGI_1926164_MONOMER

18. Nicotinamide amidohydrolase, EC 3.5.1.19
   H2O + nicotinamide ⇌ NH4(+) + nicotinate  (intracellular)

19. Nicotinate D-ribonucleotide:diphosphate phosphoribosyltransferase, EC 2.4.2.11
   H(+) + nicotinate + 5-phosphoribosyl diphosphate ⇌ diphosphate(3-) + nicotinate beta-D-ribonucleotide  (intracellular)
   Genes: Naprt or MetaCyc_MGI_2442664_MONOMER

20. Nicotinamide D-ribonucleotide phosphoribohydrolase, EC 3.2.2.14
   H2O + beta-nicotinamide D-ribonucleotide ⇌ H(+) + nicotinamide + D-ribose 5-phosphate  (intracellular)

21. S-Adenosyl-L-methionine:nicotinamide N-methyltransferase, EC 2.1.1.1
   S-adenosyl-L-homocysteine + 1-methylnicotinamide ⇌ S-adenosyl-L-methionine + nicotinamide  (intracellular)
   Genes: Nnmt or MetaCyc_MGI_1099443_MONOMER

22. ATP:NAD+ 2'-phosphotransferase, EC 2.7.1.23
   H(+) + NADP(+) + ADP ⇌ ATP + NAD(+)  (intracellular)
   Genes: Nadk or Nnt or MetaCyc_MGI_2183149_MONOMER

23. NADPH:NAD+ oxidoreductase, EC 1.6.1.1, 1.6.1.2
   NADPH + NAD(+) ⇌ NADH(2-) + NADP(+)  (intracellular)
   Genes: Nnt or Nadk or MetaCyc_MGI_109279_MONOMER

24. NADP+ 2'-phosphohydrolase, EC 3.1.3.-
   H2O + NADP(+) ⇌ NAD(+) + phosphate  (intracellular)
   Genes: MetaCyc_MGI_2142121_MONOMER or MetaCyc_MGI_2442444_MONOMER or MetaCyc_MGI_87881_MONOMER or MetaCyc_MGI_87883_MONOMER or MetaCyc_MGI_1928480_MONOMER or MetaCyc_MGI_1931010_MONOMER or MetaCyc_MGI_87882_MONOMER

25. Aldehyde:oxygen oxidoreductase, EC 1.2.3.1
   H2O + 1-methylnicotinamide + dioxygen ⇌ H(+) + hydrogen peroxide + N-methyl-6-pyridone-3-carboxamide  (intracellular)
   Genes: Aox1 or Aox2 or Aox3 or Aox4

26. Aldehyde:oxygen oxidoreductase, EC 1.2.3.1
   H2O + 1-methylnicotinamide + dioxygen ⇌ H(+) + hydrogen peroxide + N-methyl-4-pyridone-3-carboxamide  (intracellular)
   Genes: Aox1 or Aox2 or Aox3 or Aox4